Pantothenate and CoA biosynthesis in Streptomyces bingchenggensis BCW-1
Subsystem of KBase model GCF_000092385.1, a genome-scale metabolic model of Streptomyces bingchenggensis BCW-1. It holds 11 reactions and 12 genes.
The model file names no subsystems; reactions are grouped by the subsystem or pathway that their identifiers have in BiGG, VMH, KEGG or MetaCyc, so a group may be only a fragment of its pathway.

1. CoA:apo-[acyl-carrier-protein] pantetheinephosphotransferase, EC 2.7.8.-, 2.7.8.7
   CoA + apo-ACP ⇌ Adenosine 3-5-bisphosphate + ACP  (cytosol)
   Genes: SBI_RS51955 and SBI_RS30635 and SBI_RS12660
   KEGG R01625

2. ATP:pantothenate 4'-phosphotransferase, EC 2.7.1.33
   ATP + PAN ⇌ ADP + H+ + 4-phosphopantothenate  (cytosol)
   Genes: SBI_RS29195 or SBI_RS30620
   KEGG R03018

3. (R)-4'-Phosphopantothenate:L-cysteine ligase, EC 6.3.2.5
   CTP + L-Cysteine + 4-phosphopantothenate → PPi + CMP + 2 H+ + (R)-4'-Phosphopantothenoyl-L-cysteine  (cytosol)
   Genes: SBI_RS11395
   KEGG R04231

4. N-[(R)-4'-Phosphopantothenoyl]-L-cysteine carboxy-lyase, EC 4.1.1.36
   H+ + (R)-4'-Phosphopantothenoyl-L-cysteine → CO2 + Phosphopantetheine  (cytosol)
   Genes: SBI_RS11395
   KEGG R03269

5. ATP:pantetheine-4'-phosphate adenylyltransferase, EC 2.7.7.3
   ATP + Phosphopantetheine ⇌ PPi + Dephospho-CoA  (cytosol)
   Genes: SBI_RS17095
   KEGG R03035

6. ATP:dephospho-CoA 3'-phosphotransferase, EC 2.7.1.24
   ATP + Dephospho-CoA → ADP + CoA + H+  (cytosol)
   Genes: SBI_RS39300
   KEGG R00130

7. (R)-4'-Phosphopantothenate:L-cysteine ligase, EC 6.3.2.5, 6.3.2.51
   ATP + L-Cysteine + 4-phosphopantothenate → PPi + AMP + 2 H+ + (R)-4'-Phosphopantothenoyl-L-cysteine  (cytosol)
   Genes: SBI_RS11395
   KEGG R04230

8. (R)-Pantoate:NADP+ 2-oxidoreductase, EC 1.1.1.169
   NADP + Pantoate ⇌ NADPH + H+ + 2-Dehydropantoate  (cytosol)
   Genes: SBI_RS17420 or SBI_RS29545
   KEGG R02472

9. 5,10-Methylenetetrahydrofolate:3-methyl-2-oxobutanoate hydroxymethyltransferase, EC 2.1.2.11
   H2O + 3-Methyl-2-oxobutanoate + 5-10-Methylenetetrahydrofolate ⇌ Tetrahydrofolate + 2-Dehydropantoate  (cytosol)
   Genes: SBI_RS37845
   KEGG R01226

10. 2,3-Dihydroxy-3-methylbutanoate:NADP+ oxidoreductase (isomerizing), EC 1.1.1.86
   NADPH + H+ + ALCTT ⇌ NADP + 2,3-Dihydroxy-isovalerate  (cytosol)
   Genes: SBI_RS17420
   KEGG R03051

11. 2,3-Dihydroxy-3-methylbutanoate hydro-lyase, EC 4.2.1.9
   2,3-Dihydroxy-isovalerate → H2O + 3-Methyl-2-oxobutanoate  (cytosol)
   Genes: SBI_RS29405
   KEGG R01209

Genes: SBI_RS11395, SBI_RS29405, SBI_RS39300, SBI_RS17095, SBI_RS51955, SBI_RS30635, SBI_RS12660, SBI_RS29195, SBI_RS30620, SBI_RS17420, SBI_RS29545, SBI_RS37845